Aminoacyl-tRNA biosynthesis in Haemophilus somnus (strain 2336)
Subsystem of Path2Models BMID000000141203, a genome-scale metabolic model of Haemophilus somnus (strain 2336). It holds 22 reactions and 47 genes.
The model assigns no subsystems; reactions are grouped by the KEGG pathway of their KEGG reaction, so a group may be only a fragment of its pathway. Arrows are two-way because the pipeline did not curate directions.

reaction | equation | compartment | EC | gene rule | PMID
10-Formyltetrahydrofolate:L-methionyl-tRNA N-formyltransferase | (6S)-5,6,7,8-tetrahydrofolate + N-formylmethionyl-tRNA(fMet) <=> 10-formyltetrahydrofolate(2-) + Met-tRNA(Met) | intracellular | 2.1.2.9 | fmt | -
L-Methionine:tRNAMet ligase (AMP-forming) | H(+) + diphosphate(3-) + AMP + Met-tRNA(Met) <=> ATP + L-methionine zwitterion + tRNA(Met) | intracellular | 6.1.1.10 | metG or MetaCyc_GHWT_1636_MONOMER | -
L-glutamate:tRNA(Glu) ligase (AMP-forming) | ATP + L-glutamate + tRNA(Glu) <=> diphosphate(3-) + AMP + L-glutamyl-tRNA(Glu) | intracellular | 6.1.1.17, 6.1.1.24 | gltX or MetaCyc_GHWT_776_MONOMER | -
L-Isoleucine:tRNA(Ile) ligase (AMP-forming) | H(+) + diphosphate(3-) + AMP + L-isoleucyl-tRNA(Ile) <=> L-isoleucine zwitterion + ATP + tRNA(Ile) | intracellular | 6.1.1.5 | ileS or MetaCyc_GHWT_54_MONOMER | -
L-Asparagine:tRNA(Asn) ligase (AMP-forming) | H(+) + diphosphate(3-) + AMP + Asn-tRNA(Asn) <=> L-asparagine zwitterion + ATP + tRNA(Asn) | intracellular | 6.1.1.22 | asnS or MetaCyc_GHWT_1259_MONOMER | -
L-Histidine:tRNA(His) ligase (AMP-forming) | H(+) + diphosphate(3-) + AMP + L-histidyl-tRNA(His) <=> L-histidine zwitterion + ATP + tRNA(His) | intracellular | 6.1.1.21 | hisS or MetaCyc_GHWT_751_MONOMER | -
L-Phenylalanine:tRNA(Ala) ligase (AMP-forming) | H(+) + diphosphate(3-) + AMP + L-phenylalanyl-tRNA(Phe) <=> ATP + tRNA(Phe) + L-phenylalanine | intracellular | 6.1.1.20 | pheS or pheT or MetaCyc_GHWT_1370_MONOMER or MetaCyc_GHWT_1372_MONOMER | -
L-Arginine:tRNA(Arg) ligase (AMP-forming) | 2 H(+) + diphosphate(3-) + AMP + Arg-tRNA(Arg) <=> ATP + L-argininium(1+) + tRNA(Arg) | intracellular | 6.1.1.19 | argS or MetaCyc_GHWT_1465_MONOMER | -
L-Glutamine:tRNA(Gln) ligase (AMP-forming) | H(+) + diphosphate(3-) + AMP + Gln-tRNA(Gln) <=> ATP + L-glutamine zwitterion + tRNA(Gln) | intracellular | 6.1.1.18 | glnS or MetaCyc_GHWT_1408_MONOMER | -
L-Cysteine:tRNA(Cys) ligase (AMP-forming) | H(+) + ATP + L-cysteine zwitterion + tRNA(Cys) <=> diphosphate(3-) + AMP + L-cysteinyl-tRNA(Cys) | intracellular | 6.1.1.16 | cysS or MetaCyc_GHWT_118_MONOMER | -
glycine:tRNA(Gly) ligase (AMP-forming) | H(+) + diphosphate(3-) + AMP + glycyl-tRNA(Gly) <=> glycine + ATP + tRNA(Gly) | intracellular | 6.1.1.14 | glyQ or glyS or MetaCyc_GHWT_868_MONOMER or MetaCyc_GHWT_1833_MONOMER | -
L-Aspartate:tRNA(Asp) ligase (AMP-forming) | ATP + L-aspartate(1-) + tRNA(Asp) <=> diphosphate(3-) + AMP + L-aspartyl-tRNA(Asn) | intracellular | 6.1.1.12, 6.1.1.23 | aspS or MetaCyc_GHWT_887_MONOMER | -
L-Serine:tRNA(Ser) ligase (AMP-forming) | H(+) + diphosphate(3-) + AMP + L-seryl-tRNA(Ser) <=> ATP + L-serine + tRNA(Ser) | intracellular | 6.1.1.11 | serS or MetaCyc_GHWT_1599_MONOMER | -
L-serine:tRNASec ligase (AMP-forming) | H(+) + ATP + L-serine + tRNA(Sec) <=> diphosphate(3-) + AMP + L-seryl-tRNA(Sec) | intracellular | 6.1.1.11 | serS or MetaCyc_GHWT_1599_MONOMER | -
L-Valine:tRNAVal ligase (AMP-forming) | H(+) + diphosphate(3-) + AMP + L-valyl-tRNA(Val) <=> L-valine zwitterion + ATP + tRNA(Val) | intracellular | 6.1.1.9 | HSM_RS04120 or MetaCyc_GHWT_827_MONOMER | -
L-Alanine:tRNA(Ala) ligase (AMP-forming) | H(+) + diphosphate(3-) + AMP + Ala-tRNA(Ala) <=> ATP + L-alanine zwitterion + tRNA(Ala) | intracellular | 6.1.1.7 | alaS or MetaCyc_GHWT_1095_MONOMER | -
L-Lysine:tRNALys ligase (AMP-forming) | H(+) + ATP + L-lysinium(1+) + MNXM95609 <=> diphosphate(3-) + AMP + L-lysyl-tRNA(Lys) | intracellular | 6.1.1.6 | lysS or epmA or MetaCyc_GHWT_536_MONOMER or MetaCyc_GHWT_808_MONOMER | -
L-Leucine:tRNA(Leu) ligase (AMP-forming) | H(+) + diphosphate(3-) + AMP + Leu-tRNA(Leu) <=> L-leucine zwitterion + ATP + tRNA(Leu) | intracellular | 6.1.1.4 | leuS or MetaCyc_GHWT_480_MONOMER | -
L-Threonine:tRNA(Thr) ligase (AMP-forming) | H(+) + diphosphate(3-) + AMP + L-threonyl-tRNA(Thr) <=> L-threonine zwitterion + ATP + tRNA(Thr) | intracellular | 6.1.1.3 | thrS or MetaCyc_GHWT_1355_MONOMER | -
L-Tryptophan -tRNA(Trp) ligase (AMP-forming) | H(+) + diphosphate(3-) + AMP + L-tryptophyl-tRNA(Trp) <=> ATP + tRNA(Trp) + L-tryptophan zwitterion | intracellular | 6.1.1.2 | trpS or MetaCyc_GHWT_44_MONOMER | -
L-Tyrosine:tRNA(Tyr) ligase (AMP-forming) | H(+) + diphosphate(3-) + AMP + L-tyrosyl-tRNA(Tyr) <=> ATP + L-tyrosine zwitterion + tRNA(Tyr) | intracellular | 6.1.1.1 | tyrS or MetaCyc_GHWT_321_MONOMER | -
L-proline:tRNA(Pro) ligase (AMP-forming) | H(+) + diphosphate(3-) + AMP + L-prolyl-tRNA(Pro) <=> L-proline + ATP + tRNA(Pro) | intracellular | 6.1.1.15 | proS or MetaCyc_GHWT_323_MONOMER | -

Genes: fmt, gltX, MetaCyc_GHWT_776_MONOMER, ileS, MetaCyc_GHWT_54_MONOMER, asnS, MetaCyc_GHWT_1259_MONOMER, hisS, MetaCyc_GHWT_751_MONOMER, pheS, pheT, MetaCyc_GHWT_1370_MONOMER, MetaCyc_GHWT_1372_MONOMER, argS, MetaCyc_GHWT_1465_MONOMER, glnS, MetaCyc_GHWT_1408_MONOMER, cysS, MetaCyc_GHWT_118_MONOMER, glyQ, glyS, MetaCyc_GHWT_868_MONOMER, MetaCyc_GHWT_1833_MONOMER, aspS, MetaCyc_GHWT_887_MONOMER, serS, MetaCyc_GHWT_1599_MONOMER, metG, MetaCyc_GHWT_1636_MONOMER, HSM_RS04120, MetaCyc_GHWT_827_MONOMER, alaS, MetaCyc_GHWT_1095_MONOMER, lysS, epmA, MetaCyc_GHWT_536_MONOMER, MetaCyc_GHWT_808_MONOMER, leuS, MetaCyc_GHWT_480_MONOMER, thrS, MetaCyc_GHWT_1355_MONOMER, trpS, MetaCyc_GHWT_44_MONOMER, tyrS, MetaCyc_GHWT_321_MONOMER, proS, MetaCyc_GHWT_323_MONOMER